AA1 (Toepfer-Lab/C7-maize-syncom): Oxidative Phosphorylation
Organism: an organism or community that the file does not name
30 reactions and 53 genes.
The model file names no subsystems; reactions are grouped by the subsystem or pathway that their identifiers have in BiGG, VMH, KEGG or MetaCyc, so a group may be only a fragment of its pathway.

1. ATP synthase (four protons for one ATP) (periplasm), EC 3.6.3.14
   ADP [cytosol] + 4 H+ [periplasm] + Phosphate [cytosol] ⇌ ATP [cytosol] + H2O [cytosol] + 3 H+ [cytosol]
   Genes: (WP_005419512.1 and WP_006471334.1 and WP_079223556.1 and WP_079223558.1 and WP_079223560.1 and WP_079223562.1) or (WP_005411127.1 and WP_005419512.1 and WP_006471334.1 and WP_079223556.1 and WP_079223558.1 and WP_079223560.1 and WP_079223562.1) or (WP_005411127.1 and WP_005411133.1 and WP_005419512.1 and WP_006471334.1 and WP_079223556.1 and WP_079223558.1 and WP_079223560.1 and WP_079223562.1)
   MetaNetX MNXR96136

2. Cytochrome oxidase bd (ubiquinol-8: 2 protons)
   2 H+ [cytosol] + 0.5 O2 [cytosol] + Ubiquinol-8 [cytosol] → H2O [cytosol] + 2 H+ [extracellular space] + Ubiquinone-8 [cytosol]
   Genes: (WP_079221116.1 and WP_079222501.1 and WP_079222502.1 and WP_079225154.1) or (WP_079221116.1 and WP_079224239.1 and WP_079224240.1 and WP_079225154.1)
   MetaNetX MNXR97031

3. Cytochrome oxidase bd (ubiquinol-8: 2 protons) (periplasm)
   2 H+ [cytosol] + 0.5 O2 [cytosol] + Ubiquinol-8 [cytosol] → H2O [cytosol] + 2 H+ [periplasm] + Ubiquinone-8 [cytosol]
   Genes: WP_079222502.1 or (WP_079222501.1 and WP_079222502.1) or (WP_079224239.1 and WP_079224240.1)
   MetaNetX MNXR97031

4. Cytochrome oxidase bo3 (ubiquinol-8: 4 protons) (periplasm)
   4 H+ [cytosol] + 0.5 O2 [cytosol] + Ubiquinol-8 [cytosol] → H2O [cytosol] + 4 H+ [periplasm] + Ubiquinone-8 [cytosol]
   Genes: (WP_079221114.1 and WP_079225154.1) or (WP_079221114.1 and WP_079221115.1 and WP_079225154.1) or (WP_079221114.1 and WP_079221115.1 and WP_079221116.1 and WP_079225154.1)
   MetaNetX MNXR97036

5. Glycerol-3-phosphate dehydrogenase (ubiquinone-8)
   Glycerol 3-phosphate + Ubiquinone-8 → Dihydroxyacetone phosphate + Ubiquinol-8  (cytosol)
   Genes: WP_079225381.1
   Rhea 28751, 28752; MetaNetX MNXR99880

6. Glucose dehydrogenase (ubiquinone-8 as acceptor) (periplasm)
   D-Glucose [periplasm] + H2O [periplasm] + Ubiquinone-8 [cytosol] → D-Gluconate [periplasm] + H+ [periplasm] + Ubiquinol-8 [cytosol]
   Genes: WP_079222376.1 or WP_237771995.1
   MetaNetX MNXR100177

7. D-lactate dehydrogenase
   D-Lactate + Ubiquinone-8 → Pyruvate + Ubiquinol-8  (cytosol)
   Genes: WP_079222235.1
   Rhea 29079, 29080; MetaNetX MNXR101039

8. Pyruvate oxidase
   H2O + Pyruvate + Ubiquinone-8 → Acetate + CO2 + Ubiquinol-8  (cytosol)
   Genes: WP_079222921.1
   Rhea 29167, 29168; MetaNetX MNXR103067

9. L-Lactate dehydrogenase (ubiquinone), EC 1.1.2.3
   L-Lactate + Ubiquinone-8 → Pyruvate + Ubiquinol-8  (cytosol)
   Genes: WP_079222236.1
   MetaNetX MNXR101273

10. NADH dehydrogenase (ubiquinone-8 & 3 protons) (periplasm), EC 1.6.5.3
   4 H+ [cytosol] + NADH [cytosol] + Ubiquinone-8 [cytosol] → 3 H+ [periplasm] + NAD+ [cytosol] + Ubiquinol-8 [cytosol]
   Genes: WP_079222605.1
   MetaNetX MNXR101864

11. NADH dehydrogenase (ubiquinone-8 )
   H+ + NADH + Ubiquinone-8 → NAD+ + Ubiquinol-8  (cytosol)
   Genes: WP_079220728.1 or WP_079222605.1 or WP_079223663.1 or WP_079223753.1
   Rhea 29107, 29108; MetaNetX MNXR101872

12. NADH dehydrogenase (demethylmenaquinone-8 & 0 protons)
   2-Demethylmenaquinone 8 + H+ + NADH → 2-Demethylmenaquinol 8 + NAD+  (cytosol)
   Genes: WP_079220728.1 or WP_079222605.1 or WP_079222608.1 or WP_079223753.1
   Rhea 30507, 30508; MetaNetX MNXR101876

13. NADPH Quinone Reductase (Ubiquinone-8)
   H+ + NADPH + Ubiquinone-8 → NADP+ + Ubiquinol-8  (cytosol)
   Genes: WP_079223753.1 or WP_079224425.1
   Rhea 29111, 29112; MetaNetX MNXR101891

14. NAD transhydrogenase, EC 1.6.1.1, 1.6.1.2, 1.6.1.3
   NAD+ + NADPH → NADH + NADP+  (cytosol)
   Genes: WP_079220721.1 or (WP_005408173.1 and WP_079220717.1 and WP_079220721.1)
   Rhea 11692, 11693; KEGG R00112; MetaNetX MNXR101898

15. Nitrate reductase (Ubiquinol-8) (periplasm)
   2 H+ [cytosol] + Nitrate [cytosol] + Ubiquinol-8 [cytosol] → H2O [cytosol] + 2 H+ [periplasm] + Nitrite [cytosol] + Ubiquinone-8 [cytosol]
   Genes: WP_079222084.1 and WP_079222085.1 and WP_079222086.1 and WP_079222087.1
   Rhea 29147, 29148; MetaNetX MNXR101986

16. Polyphosphate kinase
   ATP + Phosphate → ADP + Diphosphate  (cytosol)
   Genes: WP_079220731.1 or WP_079220796.1

17. Polyphosphate kinase
   ATP + Diphosphate → ADP + Inorganic triphosphate  (cytosol)
   Genes: WP_079220731.1 or WP_079220796.1

18. Succinate dehyrdogenase
   FADH2 + Ubiquinone-8 → FAD + Ubiquinol-8  (cytosol)
   Genes: WP_032976362.1 and WP_079220548.1 and WP_079224778.1
   MetaNetX MNXR104630

19. NAD(P) transhydrogenase (periplasm), EC 1.6.1.1
   2 H+ [periplasm] + NADH [cytosol] + NADP+ [cytosol] → 2 H+ [cytosol] + NAD+ [cytosol] + NADPH [cytosol]
   Genes: WP_079220721.1
   MetaNetX MNXR104805

20. Thioredoxin reductase (NADPH), EC 1.6.4.5, 1.8.1.9
   H+ + NADPH + Oxidized thioredoxin → NADP+ + Reduced thioredoxin  (cytosol)
   Genes: WP_079220730.1 or WP_079221869.1 or WP_079222267.1 or WP_079222695.1 or (WP_025878607.1 and WP_079221869.1) or (WP_079221869.1 and WP_079222267.1)
   KEGG R02016; MetaNetX MNXR104766

21. Ubiquinol   cytochrome c reductase
   2 H+ [cytosol] + Ubiquinol-8 [cytosol] + 2 Ferricytochrome c C42H52FeN8O6S2 [cytosol] → Ubiquinone-8 [cytosol] + 2 H+ [periplasm] + 2 Ferrocytochrome c C42H53FeN8O6S2 [cytosol]
   Genes: WP_004151998.1 and WP_079221349.1 and WP_079221350.1
   MetaNetX MNXR96964

22. Cytochrome c oxidase aa3  2 protons1 electron    periplasm
   2 H+ [cytosol] + 0.5 O2 [cytosol] + 2 Ferrocytochrome c C42H53FeN8O6S2 [cytosol] → H2O [cytosol] + 2 H+ [periplasm] + 2 Ferricytochrome c C42H52FeN8O6S2 [cytosol]
   Genes: WP_057497455.1 and WP_079225024.1 and WP_079225026.1 and WP_079225028.1

23. Cytochrome oxidase bd (menaquinol-8: 2 protons) (periplasm)
   2 H+ [cytosol] + Menaquinol 8 [cytosol] + 0.5 O2 [cytosol] → H2O [cytosol] + 2 H+ [periplasm] + Menaquinone 8 [cytosol]
   Genes: WP_079222500.1 or WP_079222502.1 or (WP_079222501.1 and WP_079222502.1)
   MetaNetX MNXR97032

24. Glycerol-3-phosphate dehydrogenase (menaquinone-8)
   Glycerol 3-phosphate + Menaquinone 8 → Dihydroxyacetone phosphate + Menaquinol 8  (cytosol)
   Genes: WP_079225381.1
   Rhea 29223, 29224; MetaNetX MNXR99881

25. Nitrate reductase (Menaquinol-8) (periplasm)
   2 H+ [cytosol] + Menaquinol 8 [cytosol] + Nitrate [cytosol] → H2O [cytosol] + 2 H+ [periplasm] + Menaquinone 8 [cytosol] + Nitrite [cytosol]
   Genes: WP_079222084.1 and WP_079222085.1 and WP_079222086.1 and WP_079222087.1
   Rhea 29139, 29140; MetaNetX MNXR101988

26. L-Lactate dehydrogenase (menaquinone), EC 1.1.2.3
   L-Lactate + Menaquinone 8 → Menaquinol 8 + Pyruvate  (cytosol)
   Genes: WP_079222236.1
   MetaNetX MNXR101275

27. Quinol monooxygenase (menaquinol 8)
   Menaquinol 8 + 2 O2 → 2 H+ + Menaquinone 8 + 2 Superoxide anion  (cytosol)
   Rhea 29183, 29184; MetaNetX MNXR103393

28. NADH dehydrogenase (menaquinone-8 & 0 protons)
   H+ + Menaquinone 8 + NADH → Menaquinol 8 + NAD+  (cytosol)
   Genes: WP_079220728.1 or WP_079222605.1 or WP_079222608.1 or WP_079223753.1
   Rhea 29243, 29244; MetaNetX MNXR101863

29. NADH dehydrogenase (menaquinone-8 & 3 protons) (periplasm), EC 1.6.5.3
   4 H+ [cytosol] + Menaquinone 8 [cytosol] + NADH [cytosol] → 3 H+ [periplasm] + Menaquinol 8 [cytosol] + NAD+ [cytosol]
   Genes: WP_079222605.1
   MetaNetX MNXR101865

30. NADPH Quinone Reductase (Menaquinone-8)
   H+ + Menaquinone 8 + NADPH → Menaquinol 8 + NADP+  (cytosol)
   Genes: WP_079220728.1
   Rhea 29115, 29116; MetaNetX MNXR101892